tarmodel_spmobe4 (hongzhonglu/AlphaGEM): Pentose and glucuronate interconversions
Organism: an organism or community that the file does not name
8 reactions and 27 genes.

1. arabinose reductase (r_0205), EC 1.1.1.-, 1.1.1.21
   H+ + L-arabinose + NADPH -> L-arabinitol + NADP(+)  (cytosol)
   Genes: O14088 or Q9USV2 or O13848 or Q09923 or O94521 or O59826 or O14295 or Q10494 or G2TRN6 or O94315 or O42888 or Q9P7U2 or Q9C1X5 or O14125
   KEGG R01759; MetaNetX MNXR107158

2. L-arabinitol:NAD+ 4-oxidoreductase (L-xylulose-forming) (r_4489), EC 1.1.1.12
   L-arabinitol + NAD -> H+ + NADH + L-xylulose  (cytosol)
   KEGG R01903; MetaNetX MNXR137988
   Note: added after the Biolog update (PR #149); rhea:16381;D-arabinose_C Source | MetaNetX ID curated (PR #220)

3. Xylitol:NADP+ 4-oxidoreductase (L-xylulose-forming) (r_4490), EC 1.1.1.10
   H+ + NADPH + L-xylulose <-> NADP(+) + xylitol  (cytosol)
   KEGG R01904; MetaNetX MNXR105265
   Note: added after the Biolog update (PR #149); rhea:17025;D-arabinose_C Source

4. xylitol dehydrogenase (D-xyulose-forming) (r_1092), EC 1.1.1.9
   NAD + xylitol -> D-xylulose + H+ + NADH  (cytosol)
   Genes: Q9P6I8 or O74540 or O94564 or O42909 or O74822 or Q9P7F4 or P36624 or Q9C0Y6 or Q10488 or P78870 or P00332 or O74489
   KEGG R01896; MetaNetX MNXR105262

5. xylulokinase (r_1094), EC 2.7.1.17
   ATP + D-xylulose -> ADP + D-xylulose 5-phosphate + H+  (cytosol)
   Genes: Q9C0U6
   KEGG R01639; MetaNetX MNXR105255

6. xylose reductase (r_1093), EC 1.1.1.-, 1.1.1.21
   D-xylose + H+ + NADPH -> NADP(+) + xylitol  (cytosol)
   Genes: O14088 or Q9USV2 or O13848 or Q09923 or O94521 or O59826 or O14295 or Q10494 or G2TRN6 or O94315 or O42888 or Q9P7U2 or Q9C1X5 or O14125
   KEGG R01431; MetaNetX MNXR105261

7. D-Iditol:NAD+ 2-oxidoreductase (r_4221), EC 1.1.1.14
   NAD + L-iditol <-> H+ + L-sorbose + NADH  (cytosol)
   Genes: Q9P6I8 or O74540 or O94564 or O42909 or O74822 or Q9P7F4 or P36624 or Q9C0Y6 or Q10488 or P78870 or P00332 or O74489
   KEGG R02896; MetaNetX MNXR107809
   Note: added after new annotation (PR #142)

8. D-arabinitol:NAT 4-oxidoreductase (r_4492), EC 1.1.1.11
   NAD + D-arabinitol -> D-xylulose + H+ + NADH  (cytosol)
   KEGG R05604; MetaNetX MNXR95188
   Note: added after the Biolog update (PR #149); rhea:17921;D-arabinose_C Source